One subsystem of iGC535_Toluene (abzuniga22/gem3), a genome-scale metabolic model of Nitrosomonas europaea: 142 reactions and 43 genes.

1. 1,4-alpha-D-glucan transport via ABC system (periplasm)
   ATP [cytosol] + H2O [cytosol] + 1,4-alpha-D-glucan [periplasm] -> ADP [cytosol] + H+ [cytosol] + Phosphate [cytosol] + 1,4-alpha-D-glucan [cytosol]
   Genes: ALW85_RS03045 and ALW85_RS05375
   Note: Reaction included by getModelFromHomology

2. 2-Acyl-sn-glycero-3-phosphatidate (n-C12:0) transporter via facilitated diffusion (periplasm)
   2-dodecanoyl-sn-glycerol 3-phosphate [periplasm] -> 2-dodecanoyl-sn-glycerol 3-phosphate [cytosol]
   Genes: ALW85_RS03155
   Note: Reaction included by getModelFromHomology

3. 2-Acyl-sn-glycero-3-phosphatidate (n-C14:0) transporter via facilitated diffusion (periplasm)
   2-tetradecanoyl-sn-glycerol 3-phosphate [periplasm] -> 2-tetradecanoyl-sn-glycerol 3-phosphate [cytosol]
   Genes: ALW85_RS03155
   Note: Reaction included by getModelFromHomology

4. 2-Acyl-sn-glycero-3-phosphatidate (n-C14:1) transporter via facilitated diffusion (periplasm)
   2-tetradec-7-enoyl-sn-glycerol 3-phosphate [periplasm] -> 2-tetradec-7-enoyl-sn-glycerol 3-phosphate [cytosol]
   Genes: ALW85_RS03155
   Note: Reaction included by getModelFromHomology

5. 2-Acyl-sn-glycero-3-phosphatidate (n-C16:0) transporter via facilitated diffusion (periplasm)
   2-hexadecanoyl-sn-glycerol 3-phosphate [periplasm] -> 2-hexadecanoyl-sn-glycerol 3-phosphate [cytosol]
   Genes: ALW85_RS03155
   Note: Reaction included by getModelFromHomology

6. 2-Acyl-sn-glycero-3-phosphatidate (n-C16:1) transporter via facilitated diffusion (periplasm)
   2-hexadec-9-enoyl-sn-glycerol 3-phosphate [periplasm] -> 2-hexadec-9-enoyl-sn-glycerol 3-phosphate [cytosol]
   Genes: ALW85_RS03155
   Note: Reaction included by getModelFromHomology

7. 2-Acyl-sn-glycero-3-phosphatidate (n-C18:0) transporter via facilitated diffusion (periplasm)
   2-octadecanoyl-sn-glycerol 3-phosphate [periplasm] -> 2-octadecanoyl-sn-glycerol 3-phosphate [cytosol]
   Genes: ALW85_RS03155
   Note: Reaction included by getModelFromHomology

8. 2-Acyl-sn-glycero-3-phosphatidate (n-C18:1) transporter via facilitated diffusion (periplasm)
   2-octadec-11-enoyl-sn-glycerol 3-phosphate [periplasm] -> 2-octadec-11-enoyl-sn-glycerol 3-phosphate [cytosol]
   Genes: ALW85_RS03155
   Note: Reaction included by getModelFromHomology

9. 2-Acyl-sn-glycero-3-phosphoethanolamine (n-C12:0) transporter via facilitated diffusion (periplasm)
   2-Acyl-sn-glycero-3-phosphoethanolamine (n-C12:0) [periplasm] -> 2-Acyl-sn-glycero-3-phosphoethanolamine (n-C12:0) [cytosol]
   Genes: ALW85_RS03155
   Note: Reaction included by getModelFromHomology

10. 2-Acyl-sn-glycero-3-phosphoethanolamine (n-C14:0) transporter via facilitated diffusion (periplasm)
   2-Acyl-sn-glycero-3-phosphoethanolamine (n-C14:0) [periplasm] -> 2-Acyl-sn-glycero-3-phosphoethanolamine (n-C14:0) [cytosol]
   Genes: ALW85_RS03155
   Note: Reaction included by getModelFromHomology

11. 2-Acyl-sn-glycero-3-phosphoethanolamine (n-C14:1) transporter via facilitated diffusion (periplasm)
   2-Acyl-sn-glycero-3-phosphoethanolamine (n-C14:1) [periplasm] -> 2-Acyl-sn-glycero-3-phosphoethanolamine (n-C14:1) [cytosol]
   Genes: ALW85_RS03155
   Note: Reaction included by getModelFromHomology

12. 2-Acyl-sn-glycero-3-phosphoethanolamine (n-C16:0) transporter via facilitated diffusion (periplasm)
   2-Acyl-sn-glycero-3-phosphoethanolamine (n-C16:0) [periplasm] -> 2-Acyl-sn-glycero-3-phosphoethanolamine (n-C16:0) [cytosol]
   Genes: ALW85_RS03155
   Note: Reaction included by getModelFromHomology

13. 2-Acyl-sn-glycero-3-phosphoethanolamine (n-C16:1) transporter via facilitated diffusion (periplasm)
   2-Acyl-sn-glycero-3-phosphoethanolamine (n-C16:1) [periplasm] -> 2-Acyl-sn-glycero-3-phosphoethanolamine (n-C16:1) [cytosol]
   Genes: ALW85_RS03155
   Note: Reaction included by getModelFromHomology

14. 2-Acyl-sn-glycero-3-phosphoethanolamine (n-C18:0) transporter via facilitated diffusion (periplasm)
   2-Acyl-sn-glycero-3-phosphoethanolamine (n-C18:0) [periplasm] -> 2-Acyl-sn-glycero-3-phosphoethanolamine (n-C18:0) [cytosol]
   Genes: ALW85_RS03155
   Note: Reaction included by getModelFromHomology

15. 2-Acyl-sn-glycero-3-phosphoethanolamine (n-C18:1) transporter via facilitated diffusion (periplasm)
   2-Acyl-sn-glycero-3-phosphoethanolamine (n-C18:1) [periplasm] -> 2-Acyl-sn-glycero-3-phosphoethanolamine (n-C18:1) [cytosol]
   Genes: ALW85_RS03155
   Note: Reaction included by getModelFromHomology

16. 2-Acyl-sn-glycero-3-phosphoglycerol (n-C12:0) transporter via facilitated diffusion (periplasm)
   2-Acyl-sn-glycero-3-phosphoglycerol (n-C12:0) [periplasm] -> 2-Acyl-sn-glycero-3-phosphoglycerol (n-C12:0) [cytosol]
   Genes: ALW85_RS03155
   Note: Reaction included by getModelFromHomology

17. 2-Acyl-sn-glycero-3-phosphoglycerol (n-C14:0) transporter via facilitated diffusion (periplasm)
   2-Acyl-sn-glycero-3-phosphoglycerol (n-C14:0) [periplasm] -> 2-Acyl-sn-glycero-3-phosphoglycerol (n-C14:0) [cytosol]
   Genes: ALW85_RS03155
   Note: Reaction included by getModelFromHomology

18. 2-Acyl-sn-glycero-3-phosphoglycerol (n-C14:1) transporter via facilitated diffusion (periplasm)
   2-Acyl-sn-glycero-3-phosphoglycerol (n-C14:1) [periplasm] -> 2-Acyl-sn-glycero-3-phosphoglycerol (n-C14:1) [cytosol]
   Genes: ALW85_RS03155
   Note: Reaction included by getModelFromHomology

19. 2-Acyl-sn-glycero-3-phosphoglycerol (n-C16:0) transporter via facilitated diffusion (periplasm)
   2-Acyl-sn-glycero-3-phosphoglycerol (n-C16:0) [periplasm] -> 2-Acyl-sn-glycero-3-phosphoglycerol (n-C16:0) [cytosol]
   Genes: ALW85_RS03155
   Note: Reaction included by getModelFromHomology

20. 2-Acyl-sn-glycero-3-phosphoglycerol (n-C16:1) transporter via facilitated diffusion (periplasm)
   2-Acyl-sn-glycero-3-phosphoglycerol (n-C16:1) [periplasm] -> 2-Acyl-sn-glycero-3-phosphoglycerol (n-C16:1) [cytosol]
   Genes: ALW85_RS03155
   Note: Reaction included by getModelFromHomology

21. 2-Acyl-sn-glycero-3-phosphoglycerol (n-C18:0) transporter via facilitated diffusion (periplasm)
   2-Acyl-sn-glycero-3-phosphoglycerol (n-C18:0) [periplasm] -> 2-Acyl-sn-glycero-3-phosphoglycerol (n-C18:0) [cytosol]
   Genes: ALW85_RS03155
   Note: Reaction included by getModelFromHomology

22. 2-Acyl-sn-glycero-3-phosphoglycerol (n-C18:1) transporter via facilitated diffusion (periplasm)
   2-Acyl-sn-glycero-3-phosphoglycerol (n-C18:1) [periplasm] -> 2-Acyl-sn-glycero-3-phosphoglycerol (n-C18:1) [cytosol]
   Genes: ALW85_RS03155
   Note: Reaction included by getModelFromHomology

23. D-alanyl-D-alanine (DalaDala) transport via ABC system (periplasm)
   ATP [cytosol] + H2O [cytosol] + D-Alanyl-D-alanine [periplasm] -> ADP [cytosol] + D-Alanyl-D-alanine [cytosol] + H+ [cytosol] + Phosphate [cytosol]
   Genes: (ALW85_RS05975 and ALW85_RS12930) or (ALW85_RS12935)
   Note: Reaction included by getModelFromHomology

24. L-arginine transport via ABC system (periplasm), EC 3.6.3.21
   ATP [cytosol] + H2O [cytosol] + L-Arginine [periplasm] -> ADP [cytosol] + L-Arginine [cytosol] + H+ [cytosol] + Phosphate [cytosol]
   Genes: ALW85_RS11725
   Note: Reaction included by getModelFromHomology

25. Butanesulfonate transport via ABC system (periplasm)
   ATP [cytosol] + H2O [cytosol] + Butanesulfonate [periplasm] -> ADP [cytosol] + H+ [cytosol] + Phosphate [cytosol] + Butanesulfonate [cytosol]
   Genes: ALW85_RS07605 and ALW85_RS06210
   Note: Reaction included by getModelFromHomology

26. L-Cysteinylglycine (Cys-Gly) transport via ABC system (periplasm)
   ATP [cytosol] + H2O [cytosol] + Cys Gly [periplasm] -> ADP [cytosol] + H+ [cytosol] + Phosphate [cytosol] + Cys Gly [cytosol]
   Genes: ALW85_RS05975 and ALW85_RS12935
   Note: Reaction included by getModelFromHomology

27. Choline transport via ABC system (periplasm)
   ATP [cytosol] + H2O [cytosol] + Choline [periplasm] -> ADP [cytosol] + H+ [cytosol] + Phosphate [cytosol] + Choline [cytosol]
   Genes: (ALW85_RS03035) or (ALW85_RS05095)
   Note: Reaction included by getModelFromHomology

28. D-carnitine transport via ABC system (periplasm)
   ATP [cytosol] + H2O [cytosol] + D-Carnitine [periplasm] -> ADP [cytosol] + H+ [cytosol] + Phosphate [cytosol] + D-Carnitine [cytosol]
   Genes: ALW85_RS09740
   Note: Reaction included by getModelFromHomology

29. D-carnitine outward transport (H+ antiport)
   H+ [periplasm] + D-Carnitine [periplasm] <-> H+ [cytosol] + D-Carnitine [cytosol]
   Genes: ALW85_RS00550

30. L-carnitine transport via ABC system (periplasm)
   ATP [cytosol] + H2O [cytosol] + L-Carnitine [periplasm] -> ADP [cytosol] + H+ [cytosol] + Phosphate [cytosol] + L-Carnitine [cytosol]
   Genes: ALW85_RS09740
   Note: Reaction included by getModelFromHomology

31. L-carnitine outward transport (H+ antiport)
   H+ [periplasm] + L-Carnitine [periplasm] <-> H+ [cytosol] + L-Carnitine [cytosol]
   Genes: ALW85_RS00550

32. Crotonobetaine transport via ABC system (periplasm)
   ATP [cytosol] + H2O [cytosol] + Crotonobetaine [periplasm] -> ADP [cytosol] + H+ [cytosol] + Phosphate [cytosol] + Crotonobetaine [cytosol]
   Genes: ALW85_RS09740
   Note: Reaction included by getModelFromHomology

33. Cronobetaine outward transport (H+ antiport)
   H+ [periplasm] + Crotonobetaine [periplasm] <-> H+ [cytosol] + Crotonobetaine [cytosol]
   Genes: ALW85_RS00550

34. Ethanesulfonate transport via ABC system (periplasm)
   ATP [cytosol] + H2O [cytosol] + Ethanesulfonate [periplasm] -> ADP [cytosol] + H+ [cytosol] + Phosphate [cytosol] + Ethanesulfonate [cytosol]
   Genes: ALW85_RS06210 and ALW85_RS07605
   Note: Reaction included by getModelFromHomology

35. Sn-glycerol-3-phosphocholine transport via ABC system (periplasm)
   ATP [cytosol] + H2O [cytosol] + Sn-Glycero-3-phosphocholine [periplasm] -> ADP [cytosol] + H+ [cytosol] + Phosphate [cytosol] + Sn-Glycero-3-phosphocholine [cytosol]
   Genes: ALW85_RS09740
   Note: Reaction included by getModelFromHomology

36. Sn-glycerol-3-phosphoethanolamine transport via ABC system (periplasm)
   ATP [cytosol] + H2O [cytosol] + Sn-Glycero-3-phosphoethanolamine [periplasm] -> ADP [cytosol] + H+ [cytosol] + Phosphate [cytosol] + Sn-Glycero-3-phosphoethanolamine [cytosol]
   Genes: ALW85_RS09740
   Note: Reaction included by getModelFromHomology

37. Sn-glycerol-3-phosphoglycerol transport via ABC system (periplasm)
   ATP [cytosol] + H2O [cytosol] + Glycerophosphoglycerol [periplasm] -> ADP [cytosol] + H+ [cytosol] + Phosphate [cytosol] + Glycerophosphoglycerol [cytosol]
   Genes: ALW85_RS09740
   Note: Reaction included by getModelFromHomology

38. Sn-glycerol-3-phosphoethanolamine transport via ABC system (periplasm)
   ATP [cytosol] + H2O [cytosol] + Sn-Glycero-3-phospho-1-inositol [periplasm] -> ADP [cytosol] + H+ [cytosol] + Phosphate [cytosol] + Sn-Glycero-3-phospho-1-inositol [cytosol]
   Genes: ALW85_RS09740
   Note: Reaction included by getModelFromHomology

39. Sn-glycerol-3-phosphoserine transport via ABC system (periplasm)
   ATP [cytosol] + H2O [cytosol] + Glycerophosphoserine [periplasm] -> ADP [cytosol] + H+ [cytosol] + Phosphate [cytosol] + Glycerophosphoserine [cytosol]
   Genes: ALW85_RS09740
   Note: Reaction included by getModelFromHomology

40. L-glutamine transport via ABC system (periplasm), EC 3.6.3.21
   ATP [cytosol] + H2O [cytosol] + L-Glutamine [periplasm] -> ADP [cytosol] + L-Glutamine [cytosol] + H+ [cytosol] + Phosphate [cytosol]
   Genes: ALW85_RS11725
   Note: Reaction included by getModelFromHomology

41. Glycine betaine transport via ABC system (periplasm)
   ATP [cytosol] + H2O [cytosol] + Glycine betaine [periplasm] -> ADP [cytosol] + Glycine betaine [cytosol] + H+ [cytosol] + Phosphate [cytosol]
   Genes: ALW85_RS03035
   Note: Reaction included by getModelFromHomology

42. Sn-Glycerol 2-phosphate transport via ABC system (periplasm)
   ATP [cytosol] + H2O [cytosol] + Glycerol 2-phosphate [periplasm] -> ADP [cytosol] + H+ [cytosol] + Phosphate [cytosol] + Glycerol 2-phosphate [cytosol]
   Genes: ALW85_RS09740
   Note: Reaction included by getModelFromHomology

43. Sn-Glycerol 3-phosphate transport via ABC system (periplasm), EC 3.6.3.20
   ATP [cytosol] + H2O [cytosol] + Glycerol 3-phosphate [periplasm] -> ADP [cytosol] + Glycerol 3-phosphate [cytosol] + H+ [cytosol] + Phosphate [cytosol]
   Genes: ALW85_RS09740
   Note: Reaction included by getModelFromHomology

44. Indole transport via proton symport, irreversible (periplasm)
   H+ [cytosol] + Indole [cytosol] -> H+ [periplasm] + Indole [periplasm]
   Genes: ALW85_RS05780 and ALW85_RS05775
   Note: Reaction included by getModelFromHomology

45. Isethionate transport via ABC system (periplasm)
   ATP [cytosol] + H2O [cytosol] + Isethionic acid [periplasm] -> ADP [cytosol] + H+ [cytosol] + Phosphate [cytosol] + Isethionic acid [cytosol]
   Genes: ALW85_RS07605 and ALW85_RS06210
   Note: Reaction included by getModelFromHomology

46. KDO(2)-lipid IV A transport via ABC system (periplasm)
   ATP [cytosol] + H2O [cytosol] + KDO(2)-lipid IV(A) [cytosol] -> ADP [cytosol] + H+ [cytosol] + Phosphate [cytosol] + KDO(2)-lipid IV(A) [periplasm]
   Genes: ALW85_RS12795
   Note: Reaction included by getModelFromHomology

47. Maltohexaose transport via ABC system (periplasm)
   ATP [cytosol] + H2O [cytosol] + Maltohexaose [periplasm] -> ADP [cytosol] + H+ [cytosol] + Maltohexaose [cytosol] + Phosphate [cytosol]
   Genes: ALW85_RS03045 and ALW85_RS05375
   Note: Reaction included by getModelFromHomology

48. Maltopentaose transport via ABC system (periplasm)
   ATP [cytosol] + H2O [cytosol] + Maltopentaose [periplasm] -> ADP [cytosol] + H+ [cytosol] + Phosphate [cytosol] + Maltopentaose [cytosol]
   Genes: ALW85_RS05375 and ALW85_RS03045
   Note: Reaction included by getModelFromHomology

49. Maltotriose transport via ABC system (periplasm), EC 3.6.3
   ATP [cytosol] + H2O [cytosol] + Maltotriose [periplasm] -> ADP [cytosol] + H+ [cytosol] + Maltotriose [cytosol] + Phosphate [cytosol]
   Genes: ALW85_RS03045 and ALW85_RS05375
   Note: Reaction included by getModelFromHomology

50. Maltotetraose transport via ABC system (periplasm), EC 3.6.3
   ATP [cytosol] + H2O [cytosol] + Maltotetraose [periplasm] -> ADP [cytosol] + H+ [cytosol] + Phosphate [cytosol] + Maltotetraose [cytosol]
   Genes: ALW85_RS05375 and ALW85_RS03045
   Note: Reaction included by getModelFromHomology

51. Maltose transport via ABC system (periplasm), EC 3.6.3.19
   ATP [cytosol] + H2O [cytosol] + Maltose [periplasm] -> ADP [cytosol] + H+ [cytosol] + Maltose [cytosol] + Phosphate [cytosol]
   Genes: ALW85_RS05375 and ALW85_RS03045
   Note: Reaction included by getModelFromHomology

52. D-methionine transport via ABC system (periplasm)
   ATP [cytosol] + H2O [cytosol] + D-Methionine [periplasm] -> ADP [cytosol] + H+ [cytosol] + Phosphate [cytosol] + D-Methionine [cytosol]
   Genes: ALW85_RS04330
   Note: Reaction included by getModelFromHomology

53. L-methionine transport via ABC system (periplasm)
   ATP [cytosol] + H2O [cytosol] + L-Methionine [periplasm] -> ADP [cytosol] + H+ [cytosol] + L-Methionine [cytosol] + Phosphate [cytosol]
   Genes: ALW85_RS04330
   Note: Reaction included by getModelFromHomology

54. Methanesulfonate transport via ABC system (periplasm)
   ATP [cytosol] + H2O [cytosol] + Methanesulfonate [periplasm] -> ADP [cytosol] + H+ [cytosol] + Phosphate [cytosol] + Methanesulfonate [cytosol]
   Genes: ALW85_RS06210 and ALW85_RS07605
   Note: Reaction included by getModelFromHomology

55. Phosphatidate transport via ABC system (n-C12:0, periplasm)
   ATP [cytosol] + H2O [cytosol] + 1,2-didodecanoyl-sn-glycerol 3-phosphate [cytosol] -> ADP [cytosol] + H+ [cytosol] + Phosphate [cytosol] + 1,2-didodecanoyl-sn-glycerol 3-phosphate [periplasm]
   Genes: ALW85_RS12795
   Note: Reaction included by getModelFromHomology

56. Phosphatidate transport via ABC system (n-C14:0, periplasm)
   ATP [cytosol] + H2O [cytosol] + 1,2-ditetradecanoyl-sn-glycerol 3-phosphate [cytosol] -> ADP [cytosol] + H+ [cytosol] + Phosphate [cytosol] + 1,2-ditetradecanoyl-sn-glycerol 3-phosphate [periplasm]
   Genes: ALW85_RS12795
   Note: Reaction included by getModelFromHomology

57. Phosphatidate transport via ABC system (n-C14:1, periplasm)
   ATP [cytosol] + H2O [cytosol] + 1,2-ditetradec-7-enoyl-sn-glycerol 3-phosphate [cytosol] -> ADP [cytosol] + H+ [cytosol] + Phosphate [cytosol] + 1,2-ditetradec-7-enoyl-sn-glycerol 3-phosphate [periplasm]
   Genes: ALW85_RS12795
   Note: Reaction included by getModelFromHomology

58. Phosphatidate transport via ABC system (n-C16:0, periplasm)
   ATP [cytosol] + H2O [cytosol] + 1,2-dihexadecanoyl-sn-glycerol 3-phosphate [cytosol] -> ADP [cytosol] + H+ [cytosol] + Phosphate [cytosol] + 1,2-dihexadecanoyl-sn-glycerol 3-phosphate [periplasm]
   Genes: ALW85_RS12795
   Note: Reaction included by getModelFromHomology

59. Phosphatidate transport via ABC system (n-C16:1, periplasm)
   ATP [cytosol] + H2O [cytosol] + 1,2-dihexadec-9-enoyl-sn-glycerol 3-phosphate [cytosol] -> ADP [cytosol] + H+ [cytosol] + Phosphate [cytosol] + 1,2-dihexadec-9-enoyl-sn-glycerol 3-phosphate [periplasm]
   Genes: ALW85_RS12795
   Note: Reaction included by getModelFromHomology

60. Phosphatidate transport via ABC system (n-C18:0, periplasm)
   ATP [cytosol] + H2O [cytosol] + 1,2-dioctadecanoyl-sn-glycerol 3-phosphate [cytosol] -> ADP [cytosol] + H+ [cytosol] + Phosphate [cytosol] + 1,2-dioctadecanoyl-sn-glycerol 3-phosphate [periplasm]
   Genes: ALW85_RS12795
   Note: Reaction included by getModelFromHomology

61. Phosphatidate transport via ABC system (n-C18:1, periplasm)
   ATP [cytosol] + H2O [cytosol] + 1,2-dioctadec-11-enoyl-sn-glycerol 3-phosphate [cytosol] -> ADP [cytosol] + H+ [cytosol] + Phosphate [cytosol] + 1,2-dioctadec-11-enoyl-sn-glycerol 3-phosphate [periplasm]
   Genes: ALW85_RS12795
   Note: Reaction included by getModelFromHomology

62. Phosphatidylethanolamine transport via ABC system (n-C12:0, periplasm)
   ATP [cytosol] + H2O [cytosol] + Phosphatidylethanolamine (didodecanoyl, n-C12:0) [cytosol] -> ADP [cytosol] + H+ [cytosol] + Phosphate [cytosol] + Phosphatidylethanolamine (didodecanoyl, n-C12:0) [periplasm]
   Genes: ALW85_RS12795
   Note: Reaction included by getModelFromHomology

63. Phosphatidylethanolamine transport via ABC system (n-C14:0, periplasm)
   ATP [cytosol] + H2O [cytosol] + Phosphatidylethanolamine (ditetradecanoyl, n-C14:0) [cytosol] -> ADP [cytosol] + H+ [cytosol] + Phosphate [cytosol] + Phosphatidylethanolamine (ditetradecanoyl, n-C14:0) [periplasm]
   Genes: ALW85_RS12795
   Note: Reaction included by getModelFromHomology

64. Phosphatidylethanolamine transport via ABC system (n-C14:1, periplasm)
   ATP [cytosol] + H2O [cytosol] + Phosphatidylethanolamine (ditetradec-7-enoyl, n-C14:1) [cytosol] -> ADP [cytosol] + H+ [cytosol] + Phosphate [cytosol] + Phosphatidylethanolamine (ditetradec-7-enoyl, n-C14:1) [periplasm]
   Genes: ALW85_RS12795
   Note: Reaction included by getModelFromHomology

65. Phosphatidylethanolamine transport via ABC system (n-C16:0, periplasm)
   ATP [cytosol] + H2O [cytosol] + Phosphatidylethanolamine (dihexadecanoyl, n-C16:0) [cytosol] -> ADP [cytosol] + H+ [cytosol] + Phosphate [cytosol] + Phosphatidylethanolamine (dihexadecanoyl, n-C16:0) [periplasm]
   Genes: ALW85_RS12795
   Note: Reaction included by getModelFromHomology

66. Phosphatidylethanolamine transport via ABC system (n-C16:1, periplasm)
   ATP [cytosol] + H2O [cytosol] + Phosphatidylethanolamine (dihexadec-9enoyl, n-C16:1) [cytosol] -> ADP [cytosol] + H+ [cytosol] + Phosphate [cytosol] + Phosphatidylethanolamine (dihexadec-9enoyl, n-C16:1) [periplasm]
   Genes: ALW85_RS12795
   Note: Reaction included by getModelFromHomology

67. Phosphatidylethanolamine transport via ABC system (n-C18:0, periplasm)
   ATP [cytosol] + H2O [cytosol] + Phosphatidylethanolamine (dioctadecanoyl, n-C18:0) [cytosol] -> ADP [cytosol] + H+ [cytosol] + Phosphate [cytosol] + Phosphatidylethanolamine (dioctadecanoyl, n-C18:0) [periplasm]
   Genes: ALW85_RS12795
   Note: Reaction included by getModelFromHomology

68. Phosphatidylethanolamine transport via ABC system (n-C18:1, periplasm)
   ATP [cytosol] + H2O [cytosol] + Phosphatidylethanolamine (dioctadec-11-enoyl, n-C18:1) [cytosol] -> ADP [cytosol] + H+ [cytosol] + Phosphate [cytosol] + Phosphatidylethanolamine (dioctadec-11-enoyl, n-C18:1) [periplasm]
   Genes: ALW85_RS12795
   Note: Reaction included by getModelFromHomology

69. Phosphatidylglycerol transport via ABC system (n-C12:0, periplasm)
   ATP [cytosol] + H2O [cytosol] + Phosphatidylglycerol (didodecanoyl, n-C12:0) [cytosol] -> ADP [cytosol] + H+ [cytosol] + Phosphate [cytosol] + Phosphatidylglycerol (didodecanoyl, n-C12:0) [periplasm]
   Genes: ALW85_RS12795
   Note: Reaction included by getModelFromHomology

70. Phosphatidylglycerol transport via ABC system (n-C14:0, periplasm)
   ATP [cytosol] + H2O [cytosol] + Phosphatidylglycerol (ditetradecanoyl, n-C14:0) [cytosol] -> ADP [cytosol] + H+ [cytosol] + Phosphate [cytosol] + Phosphatidylglycerol (ditetradecanoyl, n-C14:0) [periplasm]
   Genes: ALW85_RS12795
   Note: Reaction included by getModelFromHomology

71. Phosphatidylglycerol transport via ABC system (n-C14:1, periplasm)
   ATP [cytosol] + H2O [cytosol] + Phosphatidylglycerol (ditetradec-7-enoyl, n-C14:1) [cytosol] -> ADP [cytosol] + H+ [cytosol] + Phosphate [cytosol] + Phosphatidylglycerol (ditetradec-7-enoyl, n-C14:1) [periplasm]
   Genes: ALW85_RS12795
   Note: Reaction included by getModelFromHomology

72. Phosphatidylglycerol transport via ABC system (n-C16:0, periplasm)
   ATP [cytosol] + H2O [cytosol] + Phosphatidylglycerol (dihexadecanoyl, n-C16:0) [cytosol] -> ADP [cytosol] + H+ [cytosol] + Phosphate [cytosol] + Phosphatidylglycerol (dihexadecanoyl, n-C16:0) [periplasm]
   Genes: ALW85_RS12795
   Note: Reaction included by getModelFromHomology

73. Phosphatidylglycerol transport via ABC system (n-C16:1, periplasm)
   ATP [cytosol] + H2O [cytosol] + Phosphatidylglycerol (dihexadec-9-enoyl, n-C16:1) [cytosol] -> ADP [cytosol] + H+ [cytosol] + Phosphate [cytosol] + Phosphatidylglycerol (dihexadec-9-enoyl, n-C16:1) [periplasm]
   Genes: ALW85_RS12795
   Note: Reaction included by getModelFromHomology

74. Phosphatidylglycerol transport via ABC system (n-C18:0, periplasm)
   ATP [cytosol] + H2O [cytosol] + Phosphatidylglycerol (dioctadecanoyl, n-C18:0) [cytosol] -> ADP [cytosol] + H+ [cytosol] + Phosphate [cytosol] + Phosphatidylglycerol (dioctadecanoyl, n-C18:0) [periplasm]
   Genes: ALW85_RS12795
   Note: Reaction included by getModelFromHomology

75. Phosphatidylglycerol transport via ABC system (n-C18:1, periplasm)
   ATP [cytosol] + H2O [cytosol] + Phosphatidylglycerol (dioctadec-11-enoyl, n-C18:1) [cytosol] -> ADP [cytosol] + H+ [cytosol] + Phosphate [cytosol] + Phosphatidylglycerol (dioctadec-11-enoyl, n-C18:1) [periplasm]
   Genes: ALW85_RS12795
   Note: Reaction included by getModelFromHomology

76. Phosphatidylglycerophosphate transport via ABC system (n-C12:0, periplasm)
   ATP [cytosol] + H2O [cytosol] + Phosphatidylglycerophosphate (didodecanoyl, n-C12:0) [cytosol] -> ADP [cytosol] + H+ [cytosol] + Phosphate [cytosol] + Phosphatidylglycerophosphate (didodecanoyl, n-C12:0) [periplasm]
   Genes: ALW85_RS12795
   Note: Reaction included by getModelFromHomology

77. Phosphatidylglycerophosphate transport via ABC system (n-C14:0, periplasm)
   ATP [cytosol] + H2O [cytosol] + Phosphatidylglycerophosphate (ditetradecanoyl, n-C14:0) [cytosol] -> ADP [cytosol] + H+ [cytosol] + Phosphate [cytosol] + Phosphatidylglycerophosphate (ditetradecanoyl, n-C14:0) [periplasm]
   Genes: ALW85_RS12795
   Note: Reaction included by getModelFromHomology

78. Phosphatidylglycerophosphate transport via ABC system (n-C14:1, periplasm)
   ATP [cytosol] + H2O [cytosol] + Phosphatidylglycerophosphate (ditetradec-7-enoyl, n-C14:1) [cytosol] -> ADP [cytosol] + H+ [cytosol] + Phosphate [cytosol] + Phosphatidylglycerophosphate (ditetradec-7-enoyl, n-C14:1) [periplasm]
   Genes: ALW85_RS12795
   Note: Reaction included by getModelFromHomology

79. Phosphatidylglycerophosphate transport via ABC system (n-C16:0, periplasm)
   ATP [cytosol] + H2O [cytosol] + Phosphatidylglycerophosphate (dihexadecanoyl, n-C16:0) [cytosol] -> ADP [cytosol] + H+ [cytosol] + Phosphate [cytosol] + Phosphatidylglycerophosphate (dihexadecanoyl, n-C16:0) [periplasm]
   Genes: ALW85_RS12795
   Note: Reaction included by getModelFromHomology

80. Phosphatidylglycerophosphate transport via ABC system (n-C16:1, periplasm)
   ATP [cytosol] + H2O [cytosol] + Phosphatidylglycerophosphate (dihexadec-9-enoyl, n-C16:1) [cytosol] -> ADP [cytosol] + H+ [cytosol] + Phosphate [cytosol] + Phosphatidylglycerophosphate (dihexadec-9-enoyl, n-C16:1) [periplasm]
   Genes: ALW85_RS12795
   Note: Reaction included by getModelFromHomology

81. Phosphatidylglycerophosphate transport via ABC system (n-C18:0, periplasm)
   ATP [cytosol] + H2O [cytosol] + Phosphatidylglycerophosphate (dioctadecanoyl, n-C18:0) [cytosol] -> ADP [cytosol] + H+ [cytosol] + Phosphate [cytosol] + Phosphatidylglycerophosphate (dioctadecanoyl, n-C18:0) [periplasm]
   Genes: ALW85_RS12795
   Note: Reaction included by getModelFromHomology

82. Phosphatidylglycerophosphate transport via ABC system (n-C18:1, periplasm)
   ATP [cytosol] + H2O [cytosol] + Phosphatidylglycerophosphate (dioctadec-11-enoyl, n-C18:1) [cytosol] -> ADP [cytosol] + H+ [cytosol] + Phosphate [cytosol] + Phosphatidylglycerophosphate (dioctadec-11-enoyl, n-C18:1) [periplasm]
   Genes: ALW85_RS12795
   Note: Reaction included by getModelFromHomology

83. Protoheme transport via ABC system (periplasm), EC 3.6.3.41
   ATP [cytosol] + H2O [cytosol] + Protoheme [cytosol] -> ADP [cytosol] + H+ [cytosol] + Phosphate [cytosol] + Protoheme [periplasm]
   Genes: ALW85_RS03990 and ALW85_RS03985 and ALW85_RS03995
   Note: Reaction included by getModelFromHomology

84. L-Prolinylglycine (Pro-Gly) transport via ABC system (periplasm)
   ATP [cytosol] + H2O [cytosol] + L-Prolinylglycine [periplasm] -> ADP [cytosol] + H+ [cytosol] + Phosphate [cytosol] + L-Prolinylglycine [cytosol]
   Genes: ALW85_RS05975 and ALW85_RS12935
   Note: Reaction included by getModelFromHomology

85. L-proline transport via ABC system (periplasm)
   ATP [cytosol] + H2O [cytosol] + L-Proline [periplasm] -> ADP [cytosol] + H+ [cytosol] + Phosphate [cytosol] + L-Proline [cytosol]
   Genes: ALW85_RS12400 and ALW85_RS09410
   Note: Reaction included by getModelFromHomology

86. L-proline reversible transport via proton symport (periplasm)
   H+ [periplasm] + L-Proline [periplasm] <-> H+ [cytosol] + L-Proline [cytosol]
   Genes: ALW85_RS00550

87. Putrescine transport via ABC system (periplasm), EC 3.6.3.31
   ATP [cytosol] + H2O [cytosol] + Putrescine [periplasm] -> ADP [cytosol] + H+ [cytosol] + Phosphate [cytosol] + Putrescine [cytosol]
   Genes: ALW85_RS03035 and ALW85_RS09745 and ALW85_RS09750 and ALW85_RS09755
   Note: Reaction included by getModelFromHomology

88. Spermidine transport via ABC system (periplasm), EC 3.6.3.31
   ATP [cytosol] + H2O [cytosol] + Spermidine [periplasm] -> ADP [cytosol] + H+ [cytosol] + Phosphate [cytosol] + Spermidine [cytosol]
   Genes: ALW85_RS03035 and ALW85_RS09745 and ALW85_RS09750 and ALW85_RS09755
   Note: Reaction included by getModelFromHomology

89. Sulfoacetate transport via ABC system (periplasm)
   ATP [cytosol] + H2O [cytosol] + Sulfoacetate [periplasm] -> ADP [cytosol] + H+ [cytosol] + Phosphate [cytosol] + Sulfoacetate [cytosol]
   Genes: ALW85_RS07605 and ALW85_RS06210
   Note: Reaction included by getModelFromHomology

90. Taurine transport via ABC system (periplasm), EC 3.6.3.36
   ATP [cytosol] + H2O [cytosol] + Taurine [periplasm] -> ADP [cytosol] + H+ [cytosol] + Phosphate [cytosol] + Taurine [cytosol]
   Genes: ALW85_RS09040 and ALW85_RS09035
   Note: Reaction included by getModelFromHomology

91. Thiamine transport via ABC system (periplasm)
   ATP [cytosol] + H2O [cytosol] + Thiamin [periplasm] -> ADP [cytosol] + H+ [cytosol] + Phosphate [cytosol] + Thiamin [cytosol]
   Genes: ALW85_RS05095
   Note: Reaction included by getModelFromHomology

92. Methanol reversible transport via diffusion (periplasm)
   Methanol [periplasm] <-> Methanol [cytosol]

93. Pyruvate reversible transport via proton symport (periplasm)
   H+ [periplasm] + Pyruvate [periplasm] <-> H+ [cytosol] + Pyruvate [cytosol]

94. Succinate transport via proton symport (2 H) (periplasm)
   2 H+ [periplasm] + Succinate [periplasm] -> 2 H+ [cytosol] + Succinate [cytosol]
   Genes: ALW85_RS11180

95. 2-oxoglutarate reversible transport via symport (periplasm)
   H+ [periplasm] + 2-Oxoglutarate [periplasm] <-> 2-Oxoglutarate [cytosol] + H+ [cytosol]
   Genes: ALW85_RS00550

96. L-threonine transport via ABC system (periplasm)
   ATP [cytosol] + H2O [cytosol] + L-Threonine [periplasm] -> ADP [cytosol] + H+ [cytosol] + Phosphate [cytosol] + L-Threonine [cytosol]
   Genes: ALW85_RS00365 and ALW85_RS09885

97. L-valine transport via ABC system (periplasm)
   ATP [cytosol] + H2O [cytosol] + L-Valine [periplasm] -> ADP [cytosol] + H+ [cytosol] + Phosphate [cytosol] + L-Valine [cytosol]
   Genes: ALW85_RS09885 and ALW85_RS00365

98. D-xylose transport via ABC system (periplasm)
   ATP [cytosol] + H2O [cytosol] + D-Xylose [periplasm] -> ADP [cytosol] + H+ [cytosol] + Phosphate [cytosol] + D-Xylose [cytosol]
   Genes: ALW85_RS05800

99. Cob(1)alamin transport via ABC system (periplasm), EC 3.6.3.33
   ATP [cytosol] + H2O [cytosol] + Cob(I)alamin [periplasm] -> ADP [cytosol] + H+ [cytosol] + Phosphate [cytosol] + Cob(I)alamin [cytosol]
   Genes: ALW85_RS05495

100. CO2 transporter via diffusion (periplasm)
   CO2 [periplasm] <-> CO2 [cytosol]

101. L-aspartate transport via ABC system (periplasm), EC 3.6.3.21
   ATP [cytosol] + H2O [cytosol] + L-Aspartate [periplasm] -> ADP [cytosol] + L-Aspartate [cytosol] + H+ [cytosol] + Phosphate [cytosol]
   Genes: ALW85_RS09885

102. L-aspartate transport in via proton symport (periplasm)
   H+ [periplasm] + L-Aspartate [periplasm] -> L-Aspartate [cytosol] + H+ [cytosol]
   Genes: ALW85_RS11180

103. Aspartate transport via proton symport (2 H) (periplasm)
   2 H+ [periplasm] + L-Aspartate [periplasm] -> L-Aspartate [cytosol] + 2 H+ [cytosol]
   Genes: ALW85_RS11180

104. Acetate reversible transport via proton symport (periplasm)
   H+ [periplasm] + Acetate [periplasm] <-> Acetate [cytosol] + H+ [cytosol]
   Genes: ALW85_RS11180

105. Na+/Acetate symport (periplasm)
   Acetate [periplasm] + Sodium [periplasm] -> Sodium [cytosol] + Acetate [cytosol]

106. L-alanine transport via ABC system (periplasm)
   ATP [cytosol] + H2O [cytosol] + L-Alanine [periplasm] -> ADP [cytosol] + L-Alanine [cytosol] + H+ [cytosol] + Phosphate [cytosol]
   Genes: ALW85_RS09885 and ALW85_RS00365

107. L-arabinose transport via ABC system (periplasm), EC 3.6.3.17
   ATP [cytosol] + H2O [cytosol] + L-Arabinose [periplasm] -> ADP [cytosol] + L-Arabinose [cytosol] + H+ [cytosol] + Phosphate [cytosol]
   Genes: ALW85_RS07605

108. Fumarate transport via proton symport (2 H) (periplasm)
   2 H+ [periplasm] + Fumarate [periplasm] -> Fumarate [cytosol] + 2 H+ [cytosol]
   Genes: ALW85_RS11180

109. Cobinamide transport via ABC system (uptake, periplasm), EC 3.6.3.33
   ATP [cytosol] + H2O [cytosol] + Cobinamide [periplasm] -> ADP [cytosol] + H+ [cytosol] + Phosphate [cytosol] + Cobinamide [cytosol]
   Genes: ALW85_RS05495

110. Shikimate transport in via proton symport (periplasm)
   H+ [periplasm] + Shikimate [periplasm] -> H+ [cytosol] + Shikimate [cytosol]
   Genes: ALW85_RS00550

111. L-isoleucine transport via ABC system (periplasm)
   ATP [cytosol] + H2O [cytosol] + L-Isoleucine [periplasm] -> ADP [cytosol] + H+ [cytosol] + L-Isoleucine [cytosol] + Phosphate [cytosol]
   Genes: ALW85_RS09885 and ALW85_RS00365

112. L-leucine transport via ABC system (periplasm)
   ATP [cytosol] + H2O [cytosol] + L-Leucine [periplasm] -> ADP [cytosol] + H+ [cytosol] + L-Leucine [cytosol] + Phosphate [cytosol]
   Genes: ALW85_RS00365 and ALW85_RS09885

113. Malate transport via proton symport (2 H) (periplasm)
   2 H+ [periplasm] + L-Malate [periplasm] -> 2 H+ [cytosol] + L-Malate [cytosol]
   Genes: ALW85_RS11180

114. Ornithine transport via ABC system (periplasm), EC 3.6.3.21
   ATP [cytosol] + H2O [cytosol] + Ornithine [periplasm] -> ADP [cytosol] + H+ [cytosol] + Ornithine [cytosol] + Phosphate [cytosol]
   Genes: ALW85_RS05095

115. Na+/Proline-L symporter (periplasm)
   L-Proline [periplasm] + Sodium [periplasm] -> Sodium [cytosol] + L-Proline [cytosol]

116. Adenosylcobalamin transport via ABC system (periplasm)
   ATP [cytosol] + H2O [cytosol] + Adenosylcobalamin [periplasm] -> Adenosylcobalamin [cytosol] + ADP [cytosol] + H+ [cytosol] + Phosphate [cytosol]
   Genes: ALW85_RS05495

117. D-ribose transport via ABC system (periplasm), EC 3.6.3.17
   ATP [cytosol] + H2O [cytosol] + D-Ribose [periplasm] -> ADP [cytosol] + H+ [cytosol] + Phosphate [cytosol] + D-Ribose [cytosol]
   Genes: (ALW85_RS07605) or (ALW85_RS05095) or ALW85_RS04330

118. L-glutamate transport via ABC system (periplasm), EC 3.6.3.21
   ATP [cytosol] + H2O [cytosol] + L-Glutamate [periplasm] -> ADP [cytosol] + L-Glutamate [cytosol] + H+ [cytosol] + Phosphate [cytosol]
   Genes: ALW85_RS09885

119. L-glutamate transport via proton symport, reversible (periplasm)
   H+ [periplasm] + L-Glutamate [periplasm] <-> L-Glutamate [cytosol] + H+ [cytosol]
   Genes: ALW85_RS11180

120. Na+/glutamate symport (periplasm)
   L-Glutamate [periplasm] + Sodium [periplasm] -> Sodium [cytosol] + L-Glutamate [cytosol]

121. Glycolate transport via sodium symport (periplasm)
   Glycolate [periplasm] + Sodium [periplasm] -> Sodium [cytosol] + Glycolate [cytosol]

122. Glycolate transport via proton symport, reversible (periplasm)
   H+ [periplasm] + Glycolate [periplasm] <-> H+ [cytosol] + Glycolate [cytosol]

123. H2O transport via diffusion (periplasm)
   H2O [periplasm] <-> H2O [cytosol]

124. L-histidine transport via ABC system (periplasm), EC 3.6.3.21
   ATP [cytosol] + H2O [cytosol] + L-Histidine [periplasm] -> ADP [cytosol] + H+ [cytosol] + L-Histidine [cytosol] + Phosphate [cytosol]
   Genes: (ALW85_RS12400 and ALW85_RS09410) or ALW85_RS11725

125. L-lysine transport via ABC system (periplasm), EC 3.6.3.21
   ATP [cytosol] + H2O [cytosol] + L-Lysine [periplasm] -> ADP [cytosol] + H+ [cytosol] + L-Lysine [cytosol] + Phosphate [cytosol]
   Genes: ALW85_RS11725

126. D-glucose transport via PEP:Pyr PTS (periplasm)
   Phosphoenolpyruvate [cytosol] + D-Glucose [periplasm] -> Pyruvate [cytosol] + D-Glucose 6-phosphate [cytosol]
   Genes: ALW85_RS11935

127. D-galactose transport via ABC system (periplasm), EC 3.6.3.17
   ATP [cytosol] + H2O [cytosol] + D-Galactose [periplasm] -> ADP [cytosol] + D-Galactose [cytosol] + H+ [cytosol] + Phosphate [cytosol]
   Genes: ALW85_RS07580

128. D-mannose transport via PEP:Pyr PTS (periplasm)
   Phosphoenolpyruvate [cytosol] + D-Mannose [periplasm] -> D-Mannose 6-phosphate [cytosol] + Pyruvate [cytosol]
   Genes: ALW85_RS11400 and ALW85_RS11405

129. Fructose transport via PEP:Pyr PTS (f6p generating) (periplasm)
   Phosphoenolpyruvate [cytosol] + D-Fructose [periplasm] -> D-Fructose 6-phosphate [cytosol] + Pyruvate [cytosol]
   Genes: ALW85_RS11405 and ALW85_RS11400

130. D-glucose transport via ABC system (periplasm), EC 3.6.3.17
   ATP [cytosol] + H2O [cytosol] + D-Glucose [periplasm] -> ADP [cytosol] + D-Glucose [cytosol] + H+ [cytosol] + Phosphate [cytosol]
   Genes: ALW85_RS07580

131. Manganese (Mn+2) transport in via proton symport (periplasm)
   H+ [periplasm] + Manganese [periplasm] -> H+ [cytosol] + Manganese [cytosol]
   Genes: ALW85_RS03035

132. Hydrogen transport diffusion (periplasm)
   Hydrogen [periplasm] <-> Hydrogen [cytosol]
   Genes: ALW85_RS09230 and ALW85_RS09225 and ALW85_RS09220

133. Glycine betaine transport via proton symport (periplasm)
   H+ [periplasm] + Glycine betaine [periplasm] -> Glycine betaine [cytosol] + H+ [cytosol]
   Genes: ALW85_RS00550

134. Orotate transport via proton symport (2 H) (periplasm)
   2 H+ [periplasm] + Orotate [periplasm] -> 2 H+ [cytosol] + Orotate [cytosol]
   Genes: ALW85_RS11180

135. D-alanine transport in via proton symport (periplasm)
   D-Alanine [periplasm] + H+ [periplasm] -> D-Alanine [cytosol] + H+ [cytosol]

136. Autoinducer-2 ABC transporter
   ATP [cytosol] + H2O [cytosol] + (2R,4S)-2-methyl-2,3,3,4-tetrahydroxytetrahydrofuran [periplasm] -> ADP [cytosol] + H+ [cytosol] + (2R,4S)-2-methyl-2,3,3,4-tetrahydroxytetrahydrofuran [cytosol] + Phosphate [cytosol]
   Genes: ALW85_RS05095

137. L-cysteine export via ABC system (cytoplasm to periplasm), EC 3.6.3.21
   ATP [cytosol] + L-Cysteine [cytosol] + H2O [cytosol] -> ADP [cytosol] + H+ [cytosol] + Phosphate [cytosol] + L-Cysteine [periplasm]
   Genes: ALW85_RS00585 and ALW85_RS00830
   Note: Reaction included by getModelFromHomology

138. L-cysteine uptake via ABC system (periplasm), EC 3.6.3.21
   ATP [cytosol] + H2O [cytosol] + L-Cysteine [periplasm] -> ADP [cytosol] + L-Cysteine [cytosol] + H+ [cytosol] + Phosphate [cytosol]
   Genes: ALW85_RS05620
   Note: Reaction included by getModelFromHomology

139. Glutathione export via ABC system (cytoplasm to periplasm)
   ATP [cytosol] + H2O [cytosol] + Reduced glutathione [cytosol] -> ADP [cytosol] + H+ [cytosol] + Phosphate [cytosol] + Reduced glutathione [periplasm]
   Genes: ALW85_RS00830 and ALW85_RS00585
   Note: Reaction included by getModelFromHomology

140. Reduced glutathione via ABC system (periplasm)
   ATP [cytosol] + H2O [cytosol] + Reduced glutathione [periplasm] -> ADP [cytosol] + H+ [cytosol] + Phosphate [cytosol] + Reduced glutathione [cytosol]
   Genes: ALW85_RS12935 and ALW85_RS12930
   Note: Reaction included by getModelFromHomology

141. Formate transport via diffusion (cytoplasm to periplasm)
   Formate [cytosol] -> Formate [periplasm]
   Genes: ALW85_RS03555

142. Formate transport via proton symport (uptake only, periplasm)
   H+ [periplasm] + Formate [periplasm] -> Formate [cytosol] + H+ [cytosol]
   Genes: ALW85_RS03555

Genes: ALW85_RS03045, ALW85_RS05375, ALW85_RS03155, ALW85_RS05975, ALW85_RS12930, ALW85_RS12935, ALW85_RS11725, ALW85_RS07605, ALW85_RS06210, ALW85_RS03035, ALW85_RS05095, ALW85_RS09740, ALW85_RS00585, ALW85_RS00830, ALW85_RS05620, ALW85_RS05780, ALW85_RS05775, ALW85_RS12795, ALW85_RS04330, ALW85_RS03990, ALW85_RS03985, ALW85_RS03995, ALW85_RS12400, ALW85_RS09410, ALW85_RS09745, ALW85_RS09750, ALW85_RS09755, ALW85_RS09040, ALW85_RS09035, ALW85_RS11180, ALW85_RS00550, ALW85_RS00365, ALW85_RS09885, ALW85_RS05800, ALW85_RS05495, ALW85_RS03555, ALW85_RS11935, ALW85_RS07580, ALW85_RS11400, ALW85_RS11405, ALW85_RS09230, ALW85_RS09225, ALW85_RS09220

Subsystem: Transport, Inner Membrane